A KEGG organism pathway
Organism: Mesorhizobium sp. M9A.F.Ca.ET.002.03.1.2 (Prokaryotes > Bacteria > Alphaproteobacteria > Mesorhizobium)
Projected from a reference pathway through KEGG orthologs, so not all of it need apply to this organism.

Reactions
* 5-Oxopentanoate <=> Glutarate. 5-Oxopentanoate + NAD+ + H2O <=> Glutarate + NADH + H+ (R02401, EC 1.2.1.20). Catalysed by succinate-semialdehyde dehydrogenase / glutarate-semialdehyde dehydrogenase: EJ066_01470, EJ066_12700, EJ066_12910, EJ066_13700, EJ066_25390, EJ066_29640.
* Glutarate => Glutaryl-CoA. Glutarate + Succinyl-CoA <=> Glutaryl-CoA + Succinate (R13035, EC 2.8.3.-). Catalysed by glutaryl-CoA transferase: EJ066_26975.
* Glutaryl-CoA => Crotonoyl-CoA. Glutaryl-CoA + Electron-transferring flavoprotein <=> Crotonoyl-CoA + Reduced electron-transferring flavoprotein + CO2 (R02488, EC 1.3.8.6). Catalysed by glutaryl-CoA dehydrogenase: EJ066_01935.
* Crotonoyl-CoA => (S)-3-Hydroxybutanoyl-CoA. (S)-3-Hydroxybutanoyl-CoA <=> Crotonoyl-CoA + H2O (R03026, EC 4.2.1.17). Catalysed by enoyl-CoA hydratase: EJ066_11135; 3-hydroxyacyl-CoA dehydrogenase / enoyl-CoA hydratase / 3-hydroxybutyryl-CoA epimerase: EJ066_11315.
* (S)-3-Hydroxybutanoyl-CoA <=> Acetoacetyl-CoA. (S)-3-Hydroxybutanoyl-CoA + NAD+ <=> Acetoacetyl-CoA + NADH + H+ (R01975, EC 1.1.1.35). Catalysed by 3-hydroxyacyl-CoA dehydrogenase / enoyl-CoA hydratase / 3-hydroxybutyryl-CoA epimerase: EJ066_11315.
* Acetoacetyl-CoA => Acetyl-CoA. 2 Acetyl-CoA <=> CoA + Acetoacetyl-CoA (R00238, EC 2.3.1.9). Catalysed by acetyl-CoA C-acetyltransferase: EJ066_04840, EJ066_11310, EJ066_18305.
* L-Lysine <=> D-Lysine (R00460, EC 5.1.1.10). Catalysed by amino-acid racemase: EJ066_05600.
* L-2-Aminoadipate 6-semialdehyde <=> L-2-Aminoadipate (R13037). Catalysed by L-aminoadipate-semialdehyde dehydrogenase: EJ066_01895.
* [Dihydrolipoyllysine-residue succinyltransferase] S-glutaryldihydrolipoyllysine => Glutaryl-CoA. Glutaryl-CoA + Enzyme N6-(dihydrolipoyl)lysine <=> CoA + [Dihydrolipoyllysine-residue succinyltransferase] S-glutaryldihydrolipoyllysine (R02571, EC 2.3.1.61). Catalysed by 2-oxoglutarate dehydrogenase E2 component (dihydrolipoamide succinyltransferase): odhB (EJ066_06535).
* Enzyme N6-(dihydrolipoyl)lysine => Enzyme N6-(lipoyl)lysine. Enzyme N6-(dihydrolipoyl)lysine + NAD+ <=> Enzyme N6-(lipoyl)lysine + NADH + H+ (R07618, EC 1.8.1.4). Catalysed by dihydrolipoyl dehydrogenase: EJ066_06515, lpdA (EJ066_07110), lpdA (EJ066_23925).
* 5-Aminopentanal => 5-Aminopentanoate. 5-Aminopentanal + NAD+ + H2O <=> 5-Aminopentanoate + NADH + H+ (R12215, EC 1.2.1.19). Catalysed by aminobutyraldehyde dehydrogenase: EJ066_10445.
* L-Lysine <=> (3S)-3,6-Diaminohexanoate (R00461, EC 5.4.3.2). Catalysed by lysine 2,3-aminomutase: EJ066_27890.
* D-Lysine <=> 6-Amino-2-oxohexanoate. D-Lysine + 2-Oxo acid <=> 6-Amino-2-oxohexanoate + D-Amino acid (R02851, EC 2.6.1.21). Catalysed by D-alanine transaminase: EJ066_23870.
* L-Hydroxylysine => 5-Phosphooxy-L-lysine. GTP + L-Hydroxylysine <=> GDP + 5-Phosphooxy-L-lysine (R03378, EC 2.7.1.81). Catalysed by hydroxylysine kinase: EJ066_01325.
* 4-Trimethylammoniobutanal => 4-Trimethylammoniobutanoate. 4-Trimethylammoniobutanal + NAD+ + H2O <=> 4-Trimethylammoniobutanoate + NADH + H+ (R03283, EC 1.2.1.3). Catalysed by aldehyde dehydrogenase (NAD+): EJ066_01340, EJ066_07955, EJ066_15640, EJ066_15960.

Compounds on the reference map, across all species
Acetyl-CoA; 2-Oxoglutarate; Glycine; Succinate; L-Lysine; Thiamin diphosphate; Butanoyl-CoA; Acetoacetate; 2-Oxoadipate; Acetoacetyl-CoA; L-Pipecolate; 5-Aminopentanoate; N6-(L-1,3-Dicarboxypropyl)-L-lysine; (S)-2,3,4,5-Tetrahydropyridine-2-carboxylate; Carnitine; Glutarate; Glutaryl-CoA; D-Lysine; Crotonoyl-CoA; L-2-Aminoadipate; 5-Aminopentanamide; (R)-2-Hydroxyglutarate; (3S)-3,6-Diaminohexanoate; (S)-3-Hydroxybutanoyl-CoA; 4-Trimethylammoniobutanal; 4-Trimethylammoniobutanoate; (3S,5S)-3,5-Diaminohexanoate; Procollagen 5-hydroxy-L-lysine; (3S)-3-Hydroxy-N6,N6,N6-trimethyl-L-lysine; Cadaverine; Protein lysine; N6-Acetyl-L-lysine; 5-Acetamidopentanoate; (S)-2-Hydroxyglutarate; 6-Amino-2-oxohexanoate; 5-Oxopentanoate; 5-Phosphooxy-L-lysine; (S)-5-Amino-3-oxohexanoic acid; N6,N6,N6-Trimethyl-L-lysine; D-Lysopine; L-2-Aminoadipate 6-semialdehyde; Delta1-Piperideine-2-carboxylate; 5-(D-Galactosyloxy)-L-lysine-procollagen; (2R,5S)-2,5-Diaminohexanoate; L-3-Aminobutyryl-CoA; Protein N6-methyl-L-lysine; Protein N6,N6-dimethyl-L-lysine; Protein N6,N6,N6-trimethyl-L-lysine; 6-Acetamido-2-oxohexanoate; 2-Amino-5-oxohexanoate; [Dihydrolipoyllysine-residue succinyltransferase] S-glutaryldihydrolipoyllysine; 5-Aminopentanal; Enzyme N6-(lipoyl)lysine; Enzyme N6-(dihydrolipoyl)lysine; L-Hydroxylysine; 4-Carboxy-1-hydroxybutyryl-ThPP

This pathway is Lysine degradation - Mesorhizobium sp. M9A.F.Ca.ET.002.03.1.2.
KEGG pathway mesm00310
Class: Metabolism > Amino acid metabolism

Related pathways
* Citrate cycle (TCA cycle); Lysine biosynthesis; Biotin metabolism
